Transport, extracellular in Lactobacillus kalixensis DSM 16043
Subsystem of EMBL GEMs Lactobacillus kalixensis DSM 16043, a genome-scale metabolic model of Lactobacillus kalixensis DSM 16043. It holds 32 reactions and 15 genes.
The model file names no subsystems; reactions are grouped by the subsystem or pathway that their identifiers have in BiGG, VMH, KEGG or MetaCyc, so a group may be only a fragment of its pathway.

- Acetaldehyde [extracellular space] ⇌ Acetaldehyde [cytosol]. Acetaldehyde reversible transport, spontaneous (no gene).
- 2-Oxoglutarate [cytosol] + L-Malate [extracellular space] ⇌ L-Malate [cytosol] + 2-Oxoglutarate [extracellular space]. Alpha ketoglutaratemalate transporter, encoded by WP_057799149.1.
- L-Arginine [extracellular space] + H+ [extracellular space] → L-Arginine [cytosol] + H+ [cytosol]. L arganine reversible transport via proton symport, encoded by WP_057797712.1.
- L-Arginine [extracellular space] ⇌ L-Arginine [cytosol]. ARGtiDF, encoded by WP_057799698.1.
- Butyrate (n-C4:0) [extracellular space] + H+ [extracellular space] ⇌ Butyrate (n-C4:0) [cytosol] + H+ [cytosol]. Butyrate transport via proton symport, reversible, no gene assigned.
- Benzoate [extracellular space] ⇌ Benzoate [cytosol]. Benzoate transport (diffusion), spontaneous (no gene).
- Choline [extracellular space] + H+ [extracellular space] ⇌ Choline [cytosol] + H+ [cytosol]. Choline transport via proton symport, no gene assigned.
- CO2 [extracellular space] ⇌ CO2 [cytosol]. CO2 transporter via diffusion, spontaneous (no gene).
- ATP [cytosol] + H2O [cytosol] + Deoxyribose [extracellular space] → ADP [cytosol] + H+ [cytosol] + Phosphate [cytosol] + Deoxyribose [cytosol]. Deoxyribose transport via ABC system, no gene assigned.
- D-Glucose [extracellular space] + H+ [extracellular space] → D-Glucose [cytosol] + H+ [cytosol]. D-glucose transport in via proton symport, encoded by WP_057798764.1.
- D-Glyceraldehyde [extracellular space] ⇌ D-Glyceraldehyde [cytosol]. Glyceraldehyde facilitated diffusion, encoded by WP_057798618.1.
- Glycerol [cytosol] ⇌ Glycerol [extracellular space]. Glycerol transport via channel, encoded by WP_057797479.1 or WP_057798618.1.
- Glycine [extracellular space] + H+ [extracellular space] ⇌ Glycine [cytosol] + H+ [cytosol]. Glycine reversible transport via proton symport, encoded by WP_057799166.1 or WP_057799707.1.
- Guanine [extracellular space] + H+ [extracellular space] → Guanine [cytosol] + H+ [cytosol]. Guanine reversible transport via proton symport, encoded by WP_057799220.1.
- H2O [extracellular space] ⇌ H2O [cytosol]. H2O transport via diffusion, spontaneous (no gene).
- Hydrogen sulfide [extracellular space] ⇌ Hydrogen sulfide [cytosol]. H2St, spontaneous (no gene).
- H+ [extracellular space] + Hypoxanthine [extracellular space] → H+ [cytosol] + Hypoxanthine [cytosol]. Hypoxanthine reversible transport via proton symport, encoded by WP_057799220.1.
- H+ [extracellular space] + Potassium [extracellular space] → H+ [cytosol] + Potassium [cytosol]. Potassium reversible transport  via proton symport, encoded by WP_057798639.1.
- H+ [extracellular space] + Lactose [extracellular space] ⇌ H+ [cytosol] + Lactose [cytosol]. Lactose transport via proton symport, no gene assigned.
- L-Lysine [extracellular space] ⇌ L-Lysine [cytosol]. LYStiDF, encoded by WP_057799698.1.
- H+ [extracellular space] + Melibiose [extracellular space] → H+ [cytosol] + Melibiose [cytosol]. Melibiose transport in via symport, encoded by WP_057798749.1.
- Nicotinate [extracellular space] → Nicotinate [cytosol]. Nicotinic acid transport, no gene assigned.
- Sodium [cytosol] + H+ [extracellular space] → H+ [cytosol] + Sodium [extracellular space]. Sodium proton antiporter  HNA is 11, encoded by WP_057797036.1 or WP_057798092.1.
- Ammonium [extracellular space] ⇌ Ammonium [cytosol]. Ammonia reversible transport, encoded by WP_057799521.1 (can also be spontaneous).
- O2 [extracellular space] ⇌ O2 [cytosol]. O2 transport  diffusion, spontaneous (no gene).
- H+ [extracellular space] + (R)-Pantothenate [extracellular space] ⇌ H+ [cytosol] + (R)-Pantothenate [cytosol]. Pantothenate reversible transport via proton symport, no gene assigned.
- 2 Sodium [extracellular space] + Sulfate [extracellular space] → 2 Sodium [cytosol] + Sulfate [cytosol]. SO4t4 2, no gene assigned.
- Spermidine [cytosol] + H+ [extracellular space] → H+ [cytosol] + Spermidine [extracellular space]. Spermidine transport out via proton antiport, encoded by WP_057798764.1.
- Succinate [cytosol] + H+ [extracellular space] → H+ [cytosol] + Succinate [extracellular space]. Succinate transport out via proton antiport, no gene assigned.
- Urea [extracellular space] ⇌ Urea [cytosol]. Urea transport via facilitate diffusion, encoded by WP_057798618.1.
- Ornithine [extracellular space] ⇌ Ornithine [cytosol]. Ornithine transport via diffusion, encoded by WP_057799698.1.
- Ornithine [cytosol] + Putrescine [extracellular space] ⇌ Putrescine [cytosol] + Ornithine [extracellular space]. Putrescine/ornithine antiporter, encoded by WP_057797412.1.